L-cysteine biosynthesis I in Prevotella sp.
Subsystem of Prevotella_sp._TF2-5_[PrespTF25_FD]-draft (thh32/MiMiC2), a genome-scale metabolic model of Prevotella sp.. It holds 3 reactions and 3 genes.

reaction | equation | compartment | EC | gene rule | PMID
rxn00423_c0: acetyl-CoA:L-serine O-acetyltransferase | Acetyl-CoA + L-Serine -> CoA + O-Acetyl-L-serine | cytosol | 2.3.1.30 | scaffold00010_77810_77040 | -
rxn02246_c0: O3-Acetyl-L-serine acetate-lyase (adding hydrogen sulfide) | O-Acetyl-L-serine + H2S2O3 <-> H+ + Acetate + S-sulfocysteine | cytosol | 2.5.1.48 | scaffold00001_79917_81113 or scaffold00007_96208_97485 | -
rxn05733_c0: O3-acetyl-L-serine:thiosulfate 2-amino-2-carboxyethyltransferase (reducing, L-cysteine-forming) | O-Acetyl-L-serine + H2S2O3 + trdrd -> H+ + Acetate + L-Cysteine + Sulfite + trdox | cytosol | 2.5.1.49 | scaffold00001_79917_81113 or scaffold00007_96208_97485 | -